Glycerolipid metabolism; Glycerophospholipid metabolism in Arabidopsis thaliana
Subsystem of AraGEM3 (AsaLap/PlantGEMs), a genome-scale metabolic model of Arabidopsis thaliana. It holds 3 reactions and 1 gene.

- sn-Glycerol 3-phosphate + Acyl-CoA → 1-Acyl-sn-glycerol 3-phosphate + CoA_c in the cytosol. glycerol-3-phosphate acyltransferase, chloroplast (ATS1) (EC 2.3.1.15), no gene assigned.
- 1-Acyl-sn-glycerol 3-phosphate + Acyl-CoA → Phosphatidate + CoA_c in the cytosol. phospholipid/glycerol acyltransferase family protein (EC 2.3.1.51), encoded by ATS2 [AT4G30580].
- Phosphatidate + H2O_c ⇌ 1,2-Diacyl-sn-glycerol + Orthophosphate_c in the cytosol. phosphatidate phosphatase (EC 3.1.3.4), no gene assigned.